# Metabolic pathways - Paucilactobacillus nenjiangensis (part 2 of 4)
KEGG pathway lnn01100
Organism: Paucilactobacillus nenjiangensis (Prokaryotes > Bacteria > Bacilli > Paucilactobacillus)
Genes are placed on KEGG's reference pathway by orthology. The organism may not use every step.

[Ornithine biosynthesis, glutamate => ornithine (module M00028, complete in this genome)]
Step 4: N-Acetyl-L-glutamate 5-semialdehyde <=> N-Acetylornithine. N-Acetylornithine + 2-Oxoglutarate <=> N-Acetyl-L-glutamate 5-semialdehyde + L-Glutamate (R02283, EC 2.6.1.11). Catalysed by acetylornithine/N-succinyldiaminopimelate aminotransferase: F0161_09970.
Step 5: N-Acetylornithine <=> L-Ornithine. N-Acetylornithine + L-Glutamate <=> L-Ornithine + N-Acetyl-L-glutamate (R02282, EC 2.3.1.35). Catalysed by glutamate N-acetyltransferase / amino-acid N-acetyltransferase: argJ.

[Guanine ribonucleotide biosynthesis, IMP => GDP,GTP (module M00050, complete in this genome)]
Step 1: IMP <=> Xanthosine 5'-phosphate. IMP + NAD+ + H2O <=> Xanthosine 5'-phosphate + NADH + H+ (R01130, EC 1.1.1.205). Catalysed by IMP dehydrogenase: F0161_10180.
Step 2: Xanthosine 5'-phosphate <=> GMP. ATP + Xanthosine 5'-phosphate + Ammonia <=> AMP + Diphosphate + GMP (R01230, EC 6.3.5.2). Catalysed by GMP synthase (glutamine-hydrolysing): guaA (F0161_02955). Alternatively: ATP + Xanthosine 5'-phosphate + L-Glutamine + H2O <=> AMP + Diphosphate + GMP + L-Glutamate (R01231, EC 6.3.5.2). Catalysed by GMP synthase (glutamine-hydrolysing): guaA.
Step 3: GMP <=> GDP. ATP + GMP <=> ADP + GDP (R00332, EC 2.7.4.8). Catalysed by guanylate kinase: F0161_02830, F0161_05460.
Step 4: GDP <=> GTP. ATP + GDP <=> ADP + GTP (R00330, EC 2.7.4.6). Catalysed by nucleoside-diphosphate kinase: F0161_10035.

[Pyrimidine ribonucleotide biosynthesis, UMP => UDP/UTP,CDP/CTP (module M00052, complete in this genome)]
Step 1: UMP <=> UDP. ATP + UMP <=> ADP + UDP (R00158, EC 2.7.4.22). Catalysed by uridylate kinase: F0161_07075.
Step 2: UDP <=> UTP. ATP + UDP <=> ADP + UTP (R00156, EC 2.7.4.6). Catalysed by nucleoside-diphosphate kinase: F0161_10035.
Step 3: UTP <=> CTP. ATP + UTP + Ammonia <=> ADP + Orthophosphate + CTP (R00571, EC 6.3.4.2). Catalysed by CTP synthase: F0161_09770. Alternatively: ATP + UTP + L-Glutamine + H2O <=> ADP + Orthophosphate + CTP + L-Glutamate (R00573, EC 6.3.4.2). Catalysed by CTP synthase: F0161_09770.
Step 4: CTP <=> CDP. ATP + CDP <=> ADP + CTP (R00570, EC 2.7.4.6). Catalysed by nucleoside-diphosphate kinase: F0161_10035.

[Coenzyme A biosynthesis, pantothenate => CoA (module M00120, complete in this genome)]
Step 1: Pantothenate <=> D-4'-Phosphopantothenate. ATP + Pantothenate <=> ADP + D-4'-Phosphopantothenate (R03018, EC 2.7.1.33). Catalysed by type I pantothenate kinase: F0161_02950.
Step 2: D-4'-Phosphopantothenate <=> (R)-4'-Phosphopantothenoyl-L-cysteine. CTP + D-4'-Phosphopantothenate + L-Cysteine <=> CMP + Diphosphate + (R)-4'-Phosphopantothenoyl-L-cysteine (R04231, EC 6.3.2.5). Catalysed by phosphopantothenoylcysteine decarboxylase / phosphopantothenate---cysteine ligase: coaBC (F0161_05470).
Step 3: (R)-4'-Phosphopantothenoyl-L-cysteine <=> Pantetheine 4'-phosphate. (R)-4'-Phosphopantothenoyl-L-cysteine <=> Pantetheine 4'-phosphate + CO2 (R03269, EC 4.1.1.36). Catalysed by phosphopantothenoylcysteine decarboxylase / phosphopantothenate---cysteine ligase: coaBC.
Step 4: Pantetheine 4'-phosphate <=> Dephospho-CoA. ATP + Pantetheine 4'-phosphate <=> Diphosphate + Dephospho-CoA (R03035, EC 2.7.7.3). Catalysed by pantetheine-phosphate adenylyltransferase: coaD (F0161_07475).
Step 5: Dephospho-CoA <=> CoA. ATP + Dephospho-CoA <=> ADP + CoA (R00130, EC 2.7.1.24). Catalysed by dephospho-CoA kinase: F0161_05055.

[Adenine ribonucleotide biosynthesis, IMP => ADP,ATP (module M00049, complete in this genome)]
Step 1: IMP <=> N6-(1,2-Dicarboxyethyl)-AMP. GTP + IMP + L-Aspartate <=> GDP + Orthophosphate + N6-(1,2-Dicarboxyethyl)-AMP (R01135, EC 6.3.4.4). Catalysed by adenylosuccinate synthase: F0161_10680.
Step 2: N6-(1,2-Dicarboxyethyl)-AMP <=> AMP. N6-(1,2-Dicarboxyethyl)-AMP <=> Fumarate + AMP (R01083, EC 4.3.2.2). Catalysed by adenylosuccinate lyase: purB.
Step 3: AMP <=> ADP. ATP + AMP <=> 2 ADP (R00127, EC 2.7.4.3). Catalysed by adenylate kinase: F0161_03660.
Step 4: ADP <=> ATP. ATP + NDP <=> ADP + Nucleoside triphosphate (R00331, EC 2.7.4.6). Catalysed by nucleoside-diphosphate kinase: F0161_10035.

[C1-unit interconversion, prokaryotes (module M00140, complete in this genome)]
Step 1: Tetrahydrofolate <=> 5,10-Methylenetetrahydrofolate. 5,10-Methylenetetrahydrofolate + Glycine + H2O <=> Tetrahydrofolate + L-Serine (R00945, EC 2.1.2.1). Catalysed by glycine hydroxymethyltransferase: F0161_08540.
Step 2: 5,10-Methylenetetrahydrofolate <=> 5,10-Methenyltetrahydrofolate. 5,10-Methylenetetrahydrofolate + NADP+ <=> 5,10-Methenyltetrahydrofolate + NADPH (R01220, EC 1.5.1.5). Catalysed by methylenetetrahydrofolate dehydrogenase (NADP+) / methenyltetrahydrofolate cyclohydrolase: F0161_05400.
Step 3: 5,10-Methenyltetrahydrofolate <=> 10-Formyltetrahydrofolate. 5,10-Methenyltetrahydrofolate + H2O <=> 10-Formyltetrahydrofolate + H+ (R01655, EC 3.5.4.9). Catalysed by methylenetetrahydrofolate dehydrogenase (NADP+) / methenyltetrahydrofolate cyclohydrolase: F0161_05400.
Step 4: 10-Formyltetrahydrofolate <=> Tetrahydrofolate. Tetrahydrofolate + Formate + ATP <=> ADP + Orthophosphate + 10-Formyltetrahydrofolate (R00943, EC 6.3.4.3). Catalysed by formate--tetrahydrofolate ligase: F0161_05725.

[Galactose degradation, Leloir pathway, galactose => alpha-D-glucose-1P (module M00632, complete in this genome)]
Step 1: D-Galactose <=> alpha-D-Galactose (R10619, EC 5.1.3.3). Catalysed by aldose 1-epimerase: F0161_02885.
Step 2: alpha-D-Galactose <=> alpha-D-Galactose 1-phosphate. ATP + alpha-D-Galactose <=> ADP + alpha-D-Galactose 1-phosphate (R01092, EC 2.7.1.6). Catalysed by galactokinase: F0161_01675.
Step 3: alpha-D-Galactose 1-phosphate + UDP-glucose <=> UDP-alpha-D-galactose + D-Glucose 1-phosphate. UDP-glucose + alpha-D-Galactose 1-phosphate <=> D-Glucose 1-phosphate + UDP-alpha-D-galactose (R00955, EC 2.7.7.12). Catalysed by UDPglucose--hexose-1-phosphate uridylyltransferase: F0161_01680.
Step 4: UDP-alpha-D-galactose <=> UDP-glucose. UDP-glucose <=> UDP-alpha-D-galactose (R00291, EC 5.1.3.2). Catalysed by UDP-glucose 4-epimerase: galE (F0161_09165).

[Leucine biosynthesis, 2-oxoisovalerate => 2-oxoisocaproate (module M00432, complete in this genome)]
Step 1: 3-Methyl-2-oxobutanoic acid + Acetyl-CoA <=> alpha-Isopropylmalate. alpha-Isopropylmalate + CoA <=> Acetyl-CoA + 3-Methyl-2-oxobutanoic acid + H2O (R01213, EC 2.3.3.13). Catalysed by 2-isopropylmalate synthase: F0161_02625.
Step 2: alpha-Isopropylmalate => (2R,3S)-3-Isopropylmalate. alpha-Isopropylmalate <=> 2-Isopropylmaleate + H2O (R03968, EC 4.2.1.33). Catalysed by 3-isopropylmalate/(R)-2-methylmalate dehydratase large subunit: leuC (F0161_02635); 3-isopropylmalate/(R)-2-methylmalate dehydratase small subunit: leuD (F0161_02640). Then: (2R,3S)-3-Isopropylmalate <=> 2-Isopropylmaleate + H2O (R04001, EC 4.2.1.33). Catalysed by 3-isopropylmalate/(R)-2-methylmalate dehydratase large subunit: leuC; 3-isopropylmalate/(R)-2-methylmalate dehydratase small subunit: leuD.
Step 3: (2R,3S)-3-Isopropylmalate <=> 4-Methyl-2-oxopentanoate. (2R,3S)-3-Isopropylmalate + NAD+ <=> (2S)-2-Isopropyl-3-oxosuccinate + NADH + H+ (R04426, EC 1.1.1.85). Catalysed by 3-isopropylmalate dehydrogenase: leuB (F0161_02630). Then: 4-Methyl-2-oxopentanoate + CO2 <=> (2S)-2-Isopropyl-3-oxosuccinate (R01652). Non-enzymatic.

[Fatty acid biosynthesis, initiation (module M00082, complete in this genome)]
Step 1: Acetyl-CoA <=> Malonyl-CoA. ATP + Acetyl-CoA + HCO3- <=> ADP + Orthophosphate + Malonyl-CoA (R00742, EC 6.4.1.2). Catalysed by acetyl-CoA carboxylase, biotin carboxylase subunit: F0161_04490, F0161_09420, F0161_11160; acetyl-CoA carboxylase carboxyl transferase subunit alpha: F0161_09410, F0161_11170; acetyl-CoA carboxylase carboxyl transferase subunit beta: F0161_09415, F0161_11165; acetyl-CoA carboxylase biotin carboxyl carrier protein: F0161_04485, F0161_09425, F0161_11150.
Step 2: Malonyl-CoA <=> Malonyl-[acyl-carrier protein]. Malonyl-CoA + Acyl-carrier protein <=> CoA + Malonyl-[acyl-carrier protein] (R01626, EC 2.3.1.39). Catalysed by [acyl-carrier-protein] S-malonyltransferase: F0161_11135.
Step 3: From the substrate of step 1: Acetyl-CoA <=> Acetyl-[acyl-carrier protein]. Reaction R01624. No gene is listed for this step.
Step 4: Acetyl-[acyl-carrier protein] + Malonyl-[acyl-carrier protein] <=> Acetoacetyl-[acp]. Reaction R04355 (fabF), as in step 1 of module M00083.
- Alternative to steps 3-4: Acetyl-CoA + Malonyl-[acyl-carrier protein] <=> Acetoacetyl-[acp]. Acetyl-CoA + Malonyl-[acyl-carrier protein] <=> Acetoacetyl-[acp] + CoA + CO2 (R10707, EC 2.3.1.180). Catalysed by 3-oxoacyl-[acyl-carrier-protein] synthase III: F0161_09430, F0161_11125.

[Thiamine salvage pathway, HMP/HET => TMP (module M00899, complete in this genome)]
Step 1: 5-(2-Hydroxyethyl)-4-methylthiazole <=> 4-Methyl-5-(2-phosphooxyethyl)thiazole. ATP + 5-(2-Hydroxyethyl)-4-methylthiazole <=> ADP + 4-Methyl-5-(2-phosphooxyethyl)thiazole (R04448, EC 2.7.1.50). Catalysed by hydroxyethylthiazole kinase: thiM (F0161_10300).
Step 2: New starting compound: 4-Amino-5-hydroxymethyl-2-methylpyrimidine <=> 4-Amino-2-methyl-5-(phosphooxymethyl)pyrimidine. ATP + 4-Amino-5-hydroxymethyl-2-methylpyrimidine <=> ADP + 4-Amino-2-methyl-5-(phosphooxymethyl)pyrimidine (R03471, EC 2.7.1.49). Catalysed by hydroxymethylpyrimidine/phosphomethylpyrimidine kinase: thiD (F0161_00480), thiD (F0161_10295).
Step 3: 4-Amino-2-methyl-5-(phosphooxymethyl)pyrimidine <=> 4-Amino-5-hydroxymethyl-2-methylpyrimidine diphosphate. ATP + 4-Amino-2-methyl-5-(phosphooxymethyl)pyrimidine <=> ADP + 4-Amino-5-hydroxymethyl-2-methylpyrimidine diphosphate (R04509, EC 2.7.4.7). Catalysed by hydroxymethylpyrimidine/phosphomethylpyrimidine kinase: thiD.
Step 4: 4-Amino-5-hydroxymethyl-2-methylpyrimidine diphosphate + 4-Methyl-5-(2-phosphooxyethyl)thiazole <=> Thiamin monophosphate. 4-Amino-5-hydroxymethyl-2-methylpyrimidine diphosphate + 4-Methyl-5-(2-phosphooxyethyl)thiazole <=> Diphosphate + Thiamin monophosphate (R03223, EC 2.5.1.3). Catalysed by thiamine-phosphate pyrophosphorylase: F0161_10290.

[C10-C20 isoprenoid biosynthesis, bacteria (module M00364, complete in this genome)]
Step 1: Dimethylallyl diphosphate + Isopentenyl diphosphate <=> Geranyl diphosphate. Dimethylallyl diphosphate + Isopentenyl diphosphate <=> Diphosphate + Geranyl diphosphate (R01658, EC 2.5.1.1). Catalysed by geranylgeranyl diphosphate synthase, type II: F0161_05415.
Step 2: Geranyl diphosphate + Isopentenyl diphosphate <=> trans,trans-Farnesyl diphosphate. Geranyl diphosphate + Isopentenyl diphosphate <=> Diphosphate + trans,trans-Farnesyl diphosphate (R02003, EC 2.5.1.10). Catalysed by geranylgeranyl diphosphate synthase, type II: F0161_05415.
Step 3: trans,trans-Farnesyl diphosphate + Isopentenyl diphosphate <=> Geranylgeranyl diphosphate. trans,trans-Farnesyl diphosphate + Isopentenyl diphosphate <=> Diphosphate + Geranylgeranyl diphosphate (R02061, EC 2.5.1.29). Catalysed by geranylgeranyl diphosphate synthase, type II: F0161_05415.

[Proline biosynthesis, glutamate => proline (module M00015, complete in this genome)]
Step 1: L-Glutamate <=> L-Glutamyl 5-phosphate. ATP + L-Glutamate <=> ADP + L-Glutamyl 5-phosphate (R00239, EC 2.7.2.11). Catalysed by glutamate 5-kinase: proB (F0161_01920).
Step 2: L-Glutamyl 5-phosphate <=> L-Glutamate 5-semialdehyde. L-Glutamate 5-semialdehyde + Orthophosphate + NADP+ <=> L-Glutamyl 5-phosphate + NADPH + H+ (R03313, EC 1.2.1.41). Catalysed by glutamate-5-semialdehyde dehydrogenase: F0161_01925.
Step 3: L-Glutamate 5-semialdehyde <=> (S)-1-Pyrroline-5-carboxylate. L-Glutamate 5-semialdehyde <=> (S)-1-Pyrroline-5-carboxylate + H2O (R03314). Non-enzymatic.
Step 4: (S)-1-Pyrroline-5-carboxylate <=> L-Proline. L-Proline + NADP+ <=> (S)-1-Pyrroline-5-carboxylate + NADPH + H+ (R01251, EC 1.5.1.2). Catalysed by pyrroline-5-carboxylate reductase: proC (F0161_09480).

[UDP-Glc biosynthesis, Glc => UDP-Glc (module M00549, complete in this genome)]
Step 1: alpha-D-Glucose <=> alpha-D-Glucose 6-phosphate. ATP + alpha-D-Glucose <=> ADP + alpha-D-Glucose 6-phosphate (R01786, EC 2.7.1.2). Catalysed by glucokinase: F0161_05285.
Step 2: alpha-D-Glucose 6-phosphate <=> D-Glucose 1-phosphate. D-Glucose 1-phosphate <=> alpha-D-Glucose 6-phosphate (R00959, EC 5.4.2.2). Catalysed by phosphoglucomutase: F0161_09040.
Step 3: D-Glucose 1-phosphate <=> UDP-glucose. UTP + D-Glucose 1-phosphate <=> Diphosphate + UDP-glucose (R00289, EC 2.7.7.9). Catalysed by UTP--glucose-1-phosphate uridylyltransferase: galU (F0161_09065).

[Arginine biosynthesis, ornithine => arginine (module M00844, complete in this genome)]
Step 1: Carbamoyl phosphate + L-Ornithine <=> L-Citrulline. Carbamoyl phosphate + L-Ornithine <=> Orthophosphate + L-Citrulline (R01398, EC 2.1.3.3). Catalysed by ornithine carbamoyltransferase: argF (F0161_09965).
Step 2: L-Citrulline + L-Aspartate <=> N-(L-Arginino)succinate. ATP + L-Citrulline + L-Aspartate <=> AMP + Diphosphate + N-(L-Arginino)succinate (R01954, EC 6.3.4.5). Catalysed by argininosuccinate synthase: F0161_09015.
Step 3: N-(L-Arginino)succinate <=> L-Arginine + Fumarate. N-(L-Arginino)succinate <=> Fumarate + L-Arginine (R01086, EC 4.3.2.1). Catalysed by argininosuccinate lyase: argH (F0161_09010).

[Cysteine biosynthesis, serine => cysteine (module M00021, complete in this genome)]
Step 1: L-Serine <=> O-Acetyl-L-serine. L-Serine + Acetyl-CoA <=> O-Acetyl-L-serine + CoA (R00586, EC 2.3.1.30). Catalysed by serine O-acetyltransferase: cysE (F0161_09835).
Step 2: O-Acetyl-L-serine + Hydrogen sulfide <=> L-Cysteine. O-Acetyl-L-serine + Hydrogen sulfide <=> L-Cysteine + Acetate (R00897, EC 2.5.1.47). Catalysed by cysteine synthase: F0161_09845.

[Phosphate acetyltransferase-acetate kinase pathway, acetyl-CoA => acetate (module M00579, complete in this genome)]
Step 1: Acetyl-CoA <=> Acetyl phosphate. Acetyl-CoA + Orthophosphate <=> CoA + Acetyl phosphate (R00230, EC 2.3.1.8). Catalysed by phosphate acetyltransferase: pta (F0161_08890).
Step 2: Acetyl phosphate <=> Acetate. ATP + Acetate <=> ADP + Acetyl phosphate (R00315, EC 2.7.2.1). Catalysed by acetate kinase: F0161_08050.

[Tetrahydrofolate biosynthesis, GTP => THF (module M00126, partly present)]
Step 1: GTP <=> Formamidopyrimidine nucleoside triphosphate. GTP + H2O <=> Formamidopyrimidine nucleoside triphosphate (R00428, EC 3.5.4.16). Catalysed by GTP cyclohydrolase IA: folE (F0161_04770).
Step 2: Formamidopyrimidine nucleoside triphosphate <=> 2,5-Diaminopyrimidine nucleoside triphosphate. Formamidopyrimidine nucleoside triphosphate + H2O <=> 2,5-Diaminopyrimidine nucleoside triphosphate + Formate (R05046, EC 3.5.4.16). Catalysed by GTP cyclohydrolase IA: folE.
Step 3: 2,5-Diaminopyrimidine nucleoside triphosphate <=> 2,5-Diamino-6-(5'-triphosphoryl-3',4'-trihydroxy-2'-oxopentyl)-amino-4-oxopyrimidine (R05048, EC 3.5.4.16). Catalysed by GTP cyclohydrolase IA: folE.
Step 4: 2,5-Diamino-6-(5'-triphosphoryl-3',4'-trihydroxy-2'-oxopentyl)-amino-4-oxopyrimidine <=> 7,8-Dihydroneopterin 3'-triphosphate. 7,8-Dihydroneopterin 3'-triphosphate + H2O <=> 2,5-Diamino-6-(5'-triphosphoryl-3',4'-trihydroxy-2'-oxopentyl)-amino-4-oxopyrimidine (R04639, EC 3.5.4.16). Catalysed by GTP cyclohydrolase IA: folE.
Step 5: 7,8-Dihydroneopterin 3'-triphosphate <=> Dihydroneopterin phosphate. Reaction R04638. No gene is listed for this step.
Step 6: Dihydroneopterin phosphate <=> 7,8-Dihydroneopterin. Reaction R04621. No gene is listed for this step.
Step 7: 7,8-Dihydroneopterin <=> 6-(Hydroxymethyl)-7,8-dihydropterin. 7,8-Dihydroneopterin <=> Glycolaldehyde + 6-(Hydroxymethyl)-7,8-dihydropterin (R03504, EC 4.1.2.25). Catalysed by 7,8-dihydroneopterin aldolase/epimerase/oxygenase: folB (F0161_04760).
Step 8: 6-(Hydroxymethyl)-7,8-dihydropterin <=> 6-Hydroxymethyl-7,8-dihydropterin diphosphate. ATP + 6-(Hydroxymethyl)-7,8-dihydropterin <=> AMP + 6-Hydroxymethyl-7,8-dihydropterin diphosphate (R03503, EC 2.7.6.3). Catalysed by 2-amino-4-hydroxy-6-hydroxymethyldihydropteridine diphosphokinase: folK (F0161_04765).
Step 9: From the product of step 7: 6-(Hydroxymethyl)-7,8-dihydropterin <=> Dihydropteroate. 6-(Hydroxymethyl)-7,8-dihydropterin + 4-Aminobenzoate <=> Dihydropteroate + H2O (R03066, EC 2.5.1.15). Catalysed by dihydropteroate synthase: folP (F0161_04785).
Step 10: From the product of step 8: 6-Hydroxymethyl-7,8-dihydropterin diphosphate <=> Dihydropteroate. 6-Hydroxymethyl-7,8-dihydropterin diphosphate + 4-Aminobenzoate <=> Diphosphate + Dihydropteroate (R03067, EC 2.5.1.15). Catalysed by dihydropteroate synthase: folP.
Step 11: Dihydropteroate <=> Dihydrofolate. ATP + Dihydropteroate + L-Glutamate <=> ADP + Orthophosphate + Dihydrofolate (R02237, EC 6.3.2.12, 6.3.2.17). Catalysed by dihydrofolate synthase / folylpolyglutamate synthase: F0161_04775, F0161_08345.
Step 12: Dihydrofolate <=> Tetrahydrofolate. Tetrahydrofolate + NAD+ <=> Dihydrofolate + NADH + H+ (R00936, EC 1.5.1.3). Catalysed by dihydrofolate reductase: F0161_05935. Alternatively: Tetrahydrofolate + NADP+ <=> Dihydrofolate + NADPH + H+ (R00939, EC 1.5.1.3). Catalysed by dihydrofolate reductase: F0161_05935.

[Citrate cycle (TCA cycle, Krebs cycle) (module M00009, partly present)]
Step 1: Acetyl-CoA + Oxaloacetate <=> Citrate. Reaction R00351 (F0161_03470), as in step 1 of module M00010.
Step 2: Citrate <=> Isocitrate. Reaction R01325 (acnA), as in step 2 of module M00010. Then: Reaction R01900 (acnA), as in step 2 of module M00010. Alternatively: Reaction R01324 (acnA), as in step 2 of module M00010.
Step 3: Isocitrate <=> 2-Oxoglutarate. Reaction R01899 (F0161_03475), as in step 3 of module M00010. Then: Reaction R00268 (F0161_03475), as in step 3 of module M00010. Alternatively: Reaction R00267 (F0161_03475), as in step 3 of module M00010.
Step 4: 2-Oxoglutarate + Enzyme N6-(lipoyl)lysine => [Dihydrolipoyllysine-residue succinyltransferase] S-succinyldihydrolipoyllysine. Reaction R00621 then R03316 or R01700. No gene is listed for this step.
Step 5: [Dihydrolipoyllysine-residue succinyltransferase] S-succinyldihydrolipoyllysine => Succinyl-CoA + Enzyme N6-(dihydrolipoyl)lysine. Reaction R02570. No gene is listed for this step.
Step 6: Enzyme N6-(dihydrolipoyl)lysine <=> Enzyme N6-(lipoyl)lysine. Enzyme N6-(dihydrolipoyl)lysine + NAD+ <=> Enzyme N6-(lipoyl)lysine + NADH + H+ (R07618, EC 1.8.1.4). Catalysed by dihydrolipoyl dehydrogenase: lpdA (F0161_07515).
Step 7: Succinyl-CoA <=> Succinate. Reaction R00405 or R00432 or R00727 or R10343. No gene is listed for this step.
Step 8: Succinate <=> Fumarate. Reaction R02164. No gene is listed for this step.
Step 9: Fumarate <=> (S)-Malate. (S)-Malate <=> Fumarate + H2O (R01082, EC 4.2.1.2). Catalysed by fumarate hydratase, class II: F0161_06460, F0161_07190.
Step 10: (S)-Malate <=> Oxaloacetate. Reaction R00342 or R00361. No gene is listed for this step.

[Lysine biosynthesis, succinyl-DAP pathway, aspartate => lysine (module M00016, partly present)]
Step 1: L-Aspartate <=> 4-Phospho-L-aspartate. Reaction R00480 (F0161_08300), as in step 1 of module M00525.
Step 2: 4-Phospho-L-aspartate <=> L-Aspartate 4-semialdehyde. Reaction R02291 (asd, F0161_02440), as in step 2 of module M00525.
Step 3: L-Aspartate 4-semialdehyde <=> (2S,4S)-4-Hydroxy-2,3,4,5-tetrahydrodipicolinate. Reaction R10147 (dapA), as in step 3 of module M00525.
Step 4: (2S,4S)-4-Hydroxy-2,3,4,5-tetrahydrodipicolinate <=> 2,3,4,5-Tetrahydrodipicolinate. Reaction R04198 (F0161_05955), as in step 4 of module M00525. Alternatively: Reaction R04199 (F0161_05955), as in step 4 of module M00525.
Step 5: 2,3,4,5-Tetrahydrodipicolinate <=> N-Succinyl-2-L-amino-6-oxoheptanedioate. Reaction R04365. No gene is listed for this step.
Step 6: N-Succinyl-2-L-amino-6-oxoheptanedioate <=> N-Succinyl-LL-2,6-diaminoheptanedioate. N-Succinyl-LL-2,6-diaminoheptanedioate + 2-Oxoglutarate <=> N-Succinyl-2-L-amino-6-oxoheptanedioate + L-Glutamate (R04475, EC 2.6.1.17). Catalysed by acetylornithine/N-succinyldiaminopimelate aminotransferase: F0161_09970.
Step 7: N-Succinyl-LL-2,6-diaminoheptanedioate <=> LL-2,6-Diaminoheptanedioate. N-Succinyl-LL-2,6-diaminoheptanedioate + H2O <=> Succinate + LL-2,6-Diaminoheptanedioate (R02734, EC 3.5.1.18). Catalysed by succinyl-diaminopimelate desuccinylase: F0161_01970.
Step 8: LL-2,6-Diaminoheptanedioate <=> meso-2,6-Diaminoheptanedioate. Reaction R02735 (F0161_07665), as in step 8 of module M00525.
Step 9: meso-2,6-Diaminoheptanedioate <=> L-Lysine. Reaction R00451 (lysA), as in step 9 of module M00525.

[Pimeloyl-ACP biosynthesis, BioC-BioH pathway, malonyl-ACP => pimeloyl-ACP (module M00572, partly present)]
Step 1: Malonyl-[acyl-carrier protein] <=> Malonyl-[acp] methyl ester. Reaction R09543. No gene is listed for this step.
Step 2: Malonyl-[acp] methyl ester <=> 3-Ketoglutaryl-[acp] methyl ester. Malonyl-[acp] methyl ester + Malonyl-[acyl-carrier protein] <=> 3-Ketoglutaryl-[acp] methyl ester + CO2 + Acyl-carrier protein (R10115, EC 2.3.1.179). Catalysed by 3-oxoacyl-[acyl-carrier-protein] synthase II: fabF.
Step 3: 3-Ketoglutaryl-[acp] methyl ester <=> 3-Hydroxyglutaryl-[acp] methyl ester. 3-Ketoglutaryl-[acp] methyl ester + NADPH + H+ <=> 3-Hydroxyglutaryl-[acp] methyl ester + NADP+ (R10116, EC 1.1.1.100). Catalysed by 3-oxoacyl-[acyl-carrier protein] reductase: F0161_07305, F0161_11140.
Step 4: 3-Hydroxyglutaryl-[acp] methyl ester <=> Enoylglutaryl-[acp] methyl ester. 3-Hydroxyglutaryl-[acp] methyl ester <=> Enoylglutaryl-[acp] methyl ester + H2O (R10117, EC 4.2.1.59). Catalysed by 3-hydroxyacyl-[acyl-carrier-protein] dehydratase: fabZ, F0161_11155.
Step 5: Enoylglutaryl-[acp] methyl ester <=> Glutaryl-[acp] methyl ester. Enoylglutaryl-[acp] methyl ester + NADPH + H+ <=> Glutaryl-[acp] methyl ester + NADP+ (R10118, EC 1.3.1.10). Catalysed by enoyl-[acyl-carrier protein] reductase I: fabI.
Step 6: Glutaryl-[acp] methyl ester <=> 3-Ketopimeloyl-[acp] methyl ester. Glutaryl-[acp] methyl ester + Malonyl-[acyl-carrier protein] <=> 3-Ketopimeloyl-[acp] methyl ester + CO2 + Acyl-carrier protein (R10119, EC 2.3.1.179). Catalysed by 3-oxoacyl-[acyl-carrier-protein] synthase II: fabF.
Step 7: 3-Ketopimeloyl-[acp] methyl ester <=> 3-Hydroxypimeloyl-[acp] methyl ester. 3-Ketopimeloyl-[acp] methyl ester + NADPH + H+ <=> 3-Hydroxypimeloyl-[acp] methyl ester + NADP+ (R10120, EC 1.1.1.100). Catalysed by 3-oxoacyl-[acyl-carrier protein] reductase: F0161_07305, F0161_11140.
Step 8: 3-Hydroxypimeloyl-[acp] methyl ester <=> Enoylpimeloyl-[acp] methyl ester. 3-Hydroxypimeloyl-[acp] methyl ester <=> Enoylpimeloyl-[acp] methyl ester + H2O (R10121, EC 4.2.1.59). Catalysed by 3-hydroxyacyl-[acyl-carrier-protein] dehydratase: fabZ, F0161_11155.
Step 9: Enoylpimeloyl-[acp] methyl ester <=> Pimeloyl-[acyl-carrier protein] methyl ester. Enoylpimeloyl-[acp] methyl ester + NADPH + H+ <=> Pimeloyl-[acyl-carrier protein] methyl ester + NADP+ (R10122, EC 1.3.1.10). Catalysed by enoyl-[acyl-carrier protein] reductase I: fabI.
Step 10: Pimeloyl-[acyl-carrier protein] methyl ester <=> Pimeloyl-[acyl-carrier protein]. Reaction R09725. No gene is listed for this step.

[Methionine biosynthesis, aspartate => homoserine => methionine (module M00017, partly present)]
Step 1: L-Aspartate <=> 4-Phospho-L-aspartate. Reaction R00480 (F0161_08300), as in step 1 of module M00525.
Step 2: 4-Phospho-L-aspartate <=> L-Aspartate 4-semialdehyde. Reaction R02291 (asd, F0161_02440), as in step 2 of module M00525.
Step 3: L-Aspartate 4-semialdehyde <=> L-Homoserine. Reaction R01773 (F0161_02675), as in step 3 of module M00018. Alternatively: Reaction R01775 (F0161_02675), as in step 3 of module M00018.
Step 4: L-Homoserine <=> O-Succinyl-L-homoserine. Succinyl-CoA + L-Homoserine <=> CoA + O-Succinyl-L-homoserine (R01777, EC 2.3.1.46). Catalysed by homoserine O-succinyltransferase/O-acetyltransferase: F0161_07845.
Step 5: O-Succinyl-L-homoserine <=> L-Cystathionine. Reaction R03260. No gene is listed for this step.
Step 6: From the product of step 3: L-Homoserine <=> O-Phospho-L-homoserine. Reaction R01771 (F0161_02670), as in step 4 of module M00018.
Step 7: O-Phospho-L-homoserine <=> L-Cystathionine. Reaction R13363. No gene is listed for this step.
Step 8: L-Cystathionine <=> L-Homocysteine. L-Cystathionine + H2O <=> L-Homocysteine + Ammonia + Pyruvate (R01286, EC 4.4.1.13). Catalysed by cysteine-S-conjugate beta-lyase: F0161_09840, F0161_10605.
Step 9: L-Homocysteine <=> L-Methionine. Reaction R00946 or R04405. No gene is listed for this step.

[Valine/isoleucine biosynthesis, pyruvate => valine / 2-oxobutanoate => isoleucine (module M00019, partly present)]
Step 1: Pyruvate <=> (S)-2-Acetolactate. (S)-2-Acetolactate + CO2 <=> 2 Pyruvate (R00226, EC 2.2.1.6). Catalysed by acetolactate synthase I/II/III large subunit: alsS (F0161_04680).
Step 2: (S)-2-Acetolactate => 3-Hydroxy-3-methyl-2-oxobutanoic acid. Reaction R05071. No gene is listed for this step.
Step 3: 3-Hydroxy-3-methyl-2-oxobutanoic acid => (R)-2,3-Dihydroxy-3-methylbutanoate. Reaction R04440. No gene is listed for this step.
Step 4: (R)-2,3-Dihydroxy-3-methylbutanoate <=> 3-Methyl-2-oxobutanoic acid. (R)-2,3-Dihydroxy-3-methylbutanoate <=> 3-Methyl-2-oxobutanoic acid + H2O (R04441, EC 4.2.1.9). Catalysed by dihydroxy-acid dehydratase: ilvD (F0161_02685).
Step 5: 3-Methyl-2-oxobutanoic acid <=> L-Valine. L-Valine + 2-Oxoglutarate <=> 3-Methyl-2-oxobutanoic acid + L-Glutamate (R01214, EC 2.6.1.42). Catalysed by branched-chain amino acid aminotransferase: F0161_08630.
Step 6: New starting compound: 2-Oxobutanoate <=> (S)-2-Aceto-2-hydroxybutanoate. Pyruvate + 2-Oxobutanoate <=> (S)-2-Aceto-2-hydroxybutanoate + CO2 (R08648, EC 2.2.1.6). Catalysed by acetolactate synthase I/II/III large subunit: alsS.
Step 7: (S)-2-Aceto-2-hydroxybutanoate => (R)-3-Hydroxy-3-methyl-2-oxopentanoate. Reaction R05069. No gene is listed for this step.
Step 8: (R)-3-Hydroxy-3-methyl-2-oxopentanoate => (R)-2,3-Dihydroxy-3-methylpentanoate. Reaction R05068. No gene is listed for this step.
Step 9: (R)-2,3-Dihydroxy-3-methylpentanoate <=> (S)-3-Methyl-2-oxopentanoic acid. (R)-2,3-Dihydroxy-3-methylpentanoate <=> (S)-3-Methyl-2-oxopentanoic acid + H2O (R05070, EC 4.2.1.9). Catalysed by dihydroxy-acid dehydratase: ilvD.
Step 10: (S)-3-Methyl-2-oxopentanoic acid <=> L-Isoleucine. L-Isoleucine + 2-Oxoglutarate <=> (S)-3-Methyl-2-oxopentanoic acid + L-Glutamate (R02199, EC 2.6.1.42). Catalysed by branched-chain amino acid aminotransferase: F0161_08630.

[Shikimate pathway, phosphoenolpyruvate + erythrose-4P => chorismate (module M00022, partly present)]
Step 1: Phosphoenolpyruvate + D-Erythrose 4-phosphate <=> 2-Dehydro-3-deoxy-D-arabino-heptonate 7-phosphate. Phosphoenolpyruvate + D-Erythrose 4-phosphate + H2O <=> 2-Dehydro-3-deoxy-D-arabino-heptonate 7-phosphate + Orthophosphate (R01826, EC 2.5.1.54). Catalysed by 3-deoxy-7-phosphoheptulonate synthase: aroF (F0161_02110).
Step 2: 2-Dehydro-3-deoxy-D-arabino-heptonate 7-phosphate <=> 3-Dehydroquinate. 2-Dehydro-3-deoxy-D-arabino-heptonate 7-phosphate <=> 3-Dehydroquinate + Orthophosphate (R03083, EC 4.2.3.4). Catalysed by 3-dehydroquinate synthase: aroB (F0161_02115).
Step 3: 3-Dehydroquinate <=> 3-Dehydroshikimate. 3-Dehydroquinate <=> 3-Dehydroshikimate + H2O (R03084, EC 4.2.1.10). Catalysed by 3-dehydroquinate dehydratase I: aroD (F0161_02090).
Step 4: 3-Dehydroshikimate <=> Shikimate. Reaction R02413. No gene is listed for this step.
Step 5: Shikimate <=> Shikimate 3-phosphate. ATP + Shikimate <=> ADP + Shikimate 3-phosphate (R02412, EC 2.7.1.71). Catalysed by shikimate kinase: F0161_02135.
Step 6: Shikimate 3-phosphate <=> 5-O-(1-Carboxyvinyl)-3-phosphoshikimate. Phosphoenolpyruvate + Shikimate 3-phosphate <=> Orthophosphate + 5-O-(1-Carboxyvinyl)-3-phosphoshikimate (R03460, EC 2.5.1.19). Catalysed by 3-phosphoshikimate 1-carboxyvinyltransferase: aroA (F0161_02125).
Step 7: 5-O-(1-Carboxyvinyl)-3-phosphoshikimate <=> Chorismate. 5-O-(1-Carboxyvinyl)-3-phosphoshikimate <=> Chorismate + Orthophosphate (R01714, EC 4.2.3.5). Catalysed by chorismate synthase: aroC (F0161_02120).

[De novo pyrimidine biosynthesis, glutamine (+ PRPP) => UMP (module M00051, partly present)]
Step 1: L-Glutamine <=> Carbamoyl phosphate. 2 ATP + L-Glutamine + HCO3- + H2O <=> 2 ADP + Orthophosphate + L-Glutamate + Carbamoyl phosphate (R00575, EC 6.3.5.5). Catalysed by carbamoyl-phosphate synthase large subunit: F0161_05745, carB (F0161_09995), carB (F0161_10435); carbamoyl-phosphate synthase small subunit: F0161_05740, F0161_09990, carA (F0161_10440).
Step 2: Carbamoyl phosphate <=> N-Carbamoyl-L-aspartate. Carbamoyl phosphate + L-Aspartate <=> Orthophosphate + N-Carbamoyl-L-aspartate (R01397, EC 2.1.3.2). Catalysed by aspartate carbamoyltransferase catalytic subunit: F0161_10465.
Step 3: N-Carbamoyl-L-aspartate <=> (S)-Dihydroorotate. (S)-Dihydroorotate + H2O <=> N-Carbamoyl-L-aspartate (R01993, EC 3.5.2.3). Catalysed by dihydroorotase: F0161_10445, F0161_10460.
Step 4: (S)-Dihydroorotate <=> Orotate. (S)-Dihydroorotate + NAD+ <=> Orotate + H+ + NADH (R01869, EC 1.3.1.14). Catalysed by dihydroorotate dehydrogenase (NAD+) catalytic subunit: F0161_10430.
Step 5: Orotate + 5-Phospho-alpha-D-ribose 1-diphosphate <=> Orotidine 5'-phosphate. Orotidine 5'-phosphate + Diphosphate <=> Orotate + 5-Phospho-alpha-D-ribose 1-diphosphate (R01870, EC 2.4.2.10). Catalysed by orotate phosphoribosyltransferase: F0161_10420.
Step 6: Orotidine 5'-phosphate <=> UMP. Orotidine 5'-phosphate <=> UMP + CO2 (R00965, EC 4.1.1.23). Catalysed by orotidine-5'-phosphate decarboxylase: pyrF (F0161_10425).

[C5 isoprenoid biosynthesis, mevalonate pathway (module M00095, partly present)]
Step 1: Acetyl-CoA <=> Acetoacetyl-CoA. Reaction R00238. No gene is listed for this step.
Step 2: Acetoacetyl-CoA + Acetyl-CoA <=> (S)-3-Hydroxy-3-methylglutaryl-CoA. (S)-3-Hydroxy-3-methylglutaryl-CoA + CoA <=> Acetyl-CoA + H2O + Acetoacetyl-CoA (R01978, EC 2.3.3.10). Catalysed by hydroxymethylglutaryl-CoA synthase: F0161_07140.
Step 3: (S)-3-Hydroxy-3-methylglutaryl-CoA <=> (R)-Mevalonate. Reaction R02082. No gene is listed for this step.
Step 4: (R)-Mevalonate <=> (R)-5-Phosphomevalonate. ATP + (R)-Mevalonate <=> ADP + (R)-5-Phosphomevalonate (R02245, EC 2.7.1.36). Catalysed by mevalonate kinase: mvk (F0161_05650).
Step 5: (R)-5-Phosphomevalonate <=> (R)-5-Diphosphomevalonate. ATP + (R)-5-Phosphomevalonate <=> ADP + (R)-5-Diphosphomevalonate (R03245, EC 2.7.4.2). Catalysed by phosphomevalonate kinase: F0161_05640.
Step 6: (R)-5-Diphosphomevalonate <=> Isopentenyl diphosphate. ATP + (R)-5-Diphosphomevalonate <=> ADP + Orthophosphate + Isopentenyl diphosphate + CO2 (R01121, EC 4.1.1.33). Catalysed by diphosphomevalonate decarboxylase: mvaD (F0161_05645).
Step 7: Isopentenyl diphosphate <=> Dimethylallyl diphosphate (R01123, EC 5.3.3.2). Catalysed by isopentenyl-diphosphate Delta-isomerase: F0161_05635.

[Ascorbate degradation, ascorbate => D-xylulose-5P (module M00550, partly present)]
Step 1: Ascorbate <=> L-Ascorbate 6-phosphate. Protein N(pi)-phospho-L-histidine + Ascorbate <=> Protein histidine + L-Ascorbate 6-phosphate (R07671, EC 2.7.1.194). Catalysed by ascorbate PTS system EIIB component: F0161_00710; ascorbate PTS system EIIC component: F0161_00705.
Step 2: L-Ascorbate 6-phosphate <=> 3-Dehydro-L-gulonate 6-phosphate. L-Ascorbate 6-phosphate + H2O <=> 3-Dehydro-L-gulonate 6-phosphate (R07677, EC 3.1.1.-). Catalysed by L-ascorbate 6-phosphate lactonase: ulaG (F0161_00695).
Step 3: 3-Dehydro-L-gulonate 6-phosphate <=> L-Xylulose 5-phosphate. 3-Dehydro-L-gulonate 6-phosphate + H+ <=> L-Xylulose 5-phosphate + CO2 (R07125, EC 4.1.1.85). Catalysed by 3-dehydro-L-gulonate-6-phosphate decarboxylase: F0161_00715.
Step 4: L-Xylulose 5-phosphate <=> L-Ribulose 5-phosphate. L-Ribulose 5-phosphate <=> L-Xylulose 5-phosphate (R03244, EC 5.1.3.22). Catalysed by L-ribulose-5-phosphate 3-epimerase: F0161_00680, F0161_00720.
Step 5: L-Ribulose 5-phosphate <=> D-Xylulose 5-phosphate (R05850, EC 5.1.3.4). Catalysed by L-ribulose-5-phosphate 4-epimerase: F0161_00685, F0161_02000.

[Semi-phosphorylative Entner-Doudoroff pathway, gluconate => glycerate-3P (module M00308, partly present)]
Step 1: D-Gluconic acid <=> 2-Dehydro-3-deoxy-D-gluconate. Reaction R01538. No gene is listed for this step.
Step 2: 2-Dehydro-3-deoxy-D-gluconate <=> 2-Dehydro-3-deoxy-6-phospho-D-gluconate. ATP + 2-Dehydro-3-deoxy-D-gluconate <=> ADP + 2-Dehydro-3-deoxy-6-phospho-D-gluconate (R01541, EC 2.7.1.45). Catalysed by 2-dehydro-3-deoxygluconokinase: F0161_00090.
Step 3: 2-Dehydro-3-deoxy-6-phospho-D-gluconate <=> D-Glyceraldehyde 3-phosphate + Pyruvate (R05605, EC 4.1.2.14). Catalysed by 2-dehydro-3-deoxyphosphogluconate aldolase / (4S)-4-hydroxy-2-oxoglutarate aldolase: eda (F0161_03340).
Step 4: D-Glyceraldehyde 3-phosphate <=> 3-Phospho-D-glyceroyl phosphate. Reaction R01061 (gap), as in step 2 of module M00002.
Step 5: 3-Phospho-D-glyceroyl phosphate <=> 3-Phospho-D-glycerate. Reaction R01512 (F0161_08965), as in step 3 of module M00002.

[NAD biosynthesis, aspartate => quinolinate => NAD (module M00115, partly present)]
Step 1: L-Aspartate <=> Iminoaspartate. Reaction R00481 or R07410 or R07407. No gene is listed for this step.
Step 2: Iminoaspartate <=> Quinolinate. Reaction R04292. No gene is listed for this step.
Step 3: Quinolinate <=> Nicotinate D-ribonucleotide. Nicotinate D-ribonucleotide + Diphosphate + CO2 <=> Quinolinate + 5-Phospho-alpha-D-ribose 1-diphosphate (R03348, EC 2.4.2.19). Catalysed by nicotinate-nucleotide pyrophosphorylase (carboxylating): nadC (F0161_02500).
Step 4: Nicotinate D-ribonucleotide <=> Deamino-NAD+. ATP + Nicotinate D-ribonucleotide <=> Diphosphate + Deamino-NAD+ (R03005, EC 2.7.7.18). Catalysed by nicotinate-nucleotide adenylyltransferase: F0161_05105.
Step 5: Deamino-NAD+ <=> NAD+. ATP + Deamino-NAD+ + Ammonia <=> AMP + Diphosphate + NAD+ (R00189, EC 6.3.1.5). Catalysed by NAD+ synthase: nadE (F0161_09450).

[Isoleucine biosynthesis, pyruvate => 2-oxobutanoate (module M00535, partly present)]
Step 1: Pyruvate <=> (R)-2-Methylmalate. Reaction R07399. No gene is listed for this step.
Step 2: (R)-2-Methylmalate <=> 2-Methylmaleate. (R)-2-Methylmalate <=> 2-Methylmaleate + H2O (R03896, EC 4.2.1.35). Catalysed by 3-isopropylmalate/(R)-2-methylmalate dehydratase large subunit: leuC; 3-isopropylmalate/(R)-2-methylmalate dehydratase small subunit: leuD.
Step 3: 2-Methylmaleate <=> D-erythro-3-Methylmalate. 2-Methylmaleate + H2O <=> D-erythro-3-Methylmalate (R03898, EC 4.2.1.35). Catalysed by 3-isopropylmalate/(R)-2-methylmalate dehydratase large subunit: leuC; 3-isopropylmalate/(R)-2-methylmalate dehydratase small subunit: leuD.
